Purine metabolism in Streptococcus pyogenes STAB1102
Subsystem of 1437008.3 (emmamglass/Bacterial_Pathogens_GENRE_Database), a genome-scale metabolic model of Streptococcus pyogenes STAB1102. It holds 84 reactions and 90 genes.
The model file names no subsystems; reactions are grouped by the subsystem or pathway that their identifiers have in BiGG, VMH, KEGG or MetaCyc, so a group may be only a fragment of its pathway.
The model names genes by KEGG entries, such as epo:Epro_0972. These are probably homologs, not this organism's own genes.

reaction | equation | compartment | EC | gene rule | PMID
Deoxyadenosine 5'-Triphosphate:Dna Deoxynucleotidyltransferase (Dna-Directed) | PPi => dATP | cytosol | 2.7.7.7 | epo:Epro_0972 or spyh:L897_07925 or spg:SpyM3_0145 or spg:SpyM3_0002 or rrs:RoseRS_1899 or spm:spyM18_2028 or kbs:EPA93_43445 or spg:SpyM3_1072 or stz:SPYALAB49_000978 or spi:MGAS10750_Spy0327 or spf:SpyM50748 or mcom:NCTC10178_00410 | -
Dadp Phosphotransferase | ATP + dADP <=> ADP + dATP | cytosol | 2.7.4.6 | spg:SpyM3_0584 | -
dATP:pyruvate 2-O-phosphotransferase | Phosphoenolpyruvate + H+ + dADP <=> Pyruvate + dATP | cytosol | 2.7.1.40 | spy:SPy_1282 | -
GTP:pyruvate 2-O-phosphotransferase | GDP + Phosphoenolpyruvate + H+ <=> Pyruvate + GTP | cytosol | 2.7.1.40 | spy:SPy_1282 | -
dATP:pyruvate O2-phosphotransferase | Phosphoenolpyruvate + H+ + dGDP <=> Pyruvate + dGTP | cytosol | 2.7.1.40 | spy:SPy_1282 | -
2'-Deoxyguanosine 5'-triphosphate diphosphohydrolase | H2O + dGTP => dGMP + PPi + 2 H+ | cytosol | 3.6.1.-, 3.6.1.19 | ntr:B0W44_04475 or soz:Spy49_0298 | -
Dgmp Phosphotransferase | ATP + H+ + dGMP <=> ADP + dGDP | cytosol | 2.7.4.12, 2.7.4.8 | spm:spyM18_1642 | -
2'-Deoxyguanosine 5'-diphosphate:oxidized-thioredoxin | GDP + trdrd <=> H2O + dGDP + trdox | cytosol | 1.17.4.1 | spb:M28_Spy1116 or spyh:L897_05605 or jpo:G7058_09485 or abi:Aboo_1160 or spg:SpyM3_0303 or spy:SPy_0425 | -
Dgdp Phosphotransferase | ATP + dGDP <=> ADP + dGTP | cytosol | 2.7.4.6 | spg:SpyM3_0584 | -
2'-Deoxyguanosine 5'-Triphosphate:Oxydized-Thioredoxin 2'-Oxidoreductase | GTP + trdrd <=> H2O + dGTP + trdox | cytosol | 1.17.4.2 | cace:CACET_c36640 | -
2'-Deoxyadenosine 5'-diphosphate:oxidized-thioredoxin | ADP + trdrd <=> H2O + dADP + trdox | cytosol | 1.17.4.1 | spb:M28_Spy1116 or spyh:L897_05605 or jpo:G7058_09485 or abi:Aboo_1160 or spg:SpyM3_0303 or spy:SPy_0425 | -
Atp:Damp Phosphotransferase | ATP + H+ + dAMP <=> ADP + dADP | cytosol | 2.7.4.11, 2.7.4.3 | spf:SpyM50065 | -
2'-Deoxyadenosine 5'-Triphosphate:Oxydized-Thioredoxin 2'-Oxidoreductase | ATP + trdrd <=> H2O + dATP + trdox | cytosol | 1.17.4.2 | cace:CACET_c36640 | -
2'-Deoxyguanosine 5'-monophosphate phosphohydrolase | H2O + dGMP => Deoxyguanosine + Phosphate | cytosol | 3.1.3.5 | paee:R70331_06225 or spj:MGAS2096_Spy0749 or bcir:C2I06_22655 or bih:BIP78_1623 | -
Deoxyguanosine 5'-Triphosphate:Dna Deoxynucleotidyltransferase (Dna-Directed) | PPi => dGTP | cytosol | 2.7.7.7 | epo:Epro_0972 or spyh:L897_07925 or spg:SpyM3_0145 or spg:SpyM3_0002 or rrs:RoseRS_1899 or spm:spyM18_2028 or kbs:EPA93_43445 or spg:SpyM3_1072 or stz:SPYALAB49_000978 or spi:MGAS10750_Spy0327 or spf:SpyM50748 or mcom:NCTC10178_00410 | -
ATP:carbamate phosphotransferase | ADP + 2 H+ + Carbamoylphosphate => ATP + CO2 + NH3 | cytosol | 2.7.2.2 | spyh:L897_06330 | -
Adenylate Cyclase, Nucleus | ATP => cAMP + PPi + H+ | cytosol | 4.6.1.1 | dfl:DFE_0830 or aba:Acid345_2395 or lil:LA_4008 or ter:Tery_3412 or lfs:HFV01_26090 or bof:FQV39_14950 or len:LEP3755_10520 or lfs:HFV01_24045 | -
Guanylate Cyclase, Nucleus | GTP => cGMP + PPi + H+ | cytosol | 4.6.1.1, 4.6.1.2 | dfl:DFE_0830 or aba:Acid345_2395 or lil:LA_4008 or ter:Tery_3412 or lfs:HFV01_26090 or bof:FQV39_14950 or len:LEP3755_10520 or lfs:HFV01_24045 | -
Sulfate Adenylyltransferase | APS + PPi => Sulfate + ATP | cytosol | 2.7.7.4 | gur:Gura_3828 or bvl:BF3285c1_0489 or fer:FNB15_04195 or rpd:RPD_1153 or cfm:BJL90_12025 or rpe:RPE_1761 | -
Adenylylsulfate Kinase | ATP + APS <=> 3-phosphoadenylylsulfate + ADP + H+ | cytosol | 2.7.1.25 | gur:Gura_3828 or bvl:BF3285c1_0489 or fer:FNB15_04195 or rpd:RPD_1153 or cfm:BJL90_12025 or rpe:RPE_1761 | -
P1,P4-Bis(5'-nucleosyl)-tetraphosphate nucleotidohydrolase | XppppX + H2O => XMP + XTP + H+ | cytosol | 3.6.1.17 | abi:Aboo_0905 | -
IMP dehydrogenase | H2O + NAD + IMP <=> NADH + H+ + XMP | cytosol | 1.1.1.205 | hwa:HQ_2382A or spy:SPy_2206 | -
Xanthosine 5'-Phosphate Phosphohydrolase | H2O + XMP => Xanthosine + Phosphate | cytosol | 3.1.3.5 | paee:R70331_06225 or spj:MGAS2096_Spy0749 or bcir:C2I06_22655 or bih:BIP78_1623 | -
Gmp Synthetase | ATP + NH3 + XMP => PPi + AMP + 3 H+ + GMP | cytosol | 6.3.4.1, 6.3.5.2 | spg:SpyM3_0845 | -
Guanylate Kinase | ATP + H+ + GMP <=> ADP + GDP | cytosol | 2.7.4.8 | spm:spyM18_1642 | -
5'-AMP nucleotidase | H2O + GMP <=> Guanosine + Phosphate | cytosol | 3.1.3.5 | paee:R70331_06225 or spj:MGAS2096_Spy0749 or bcir:C2I06_22655 or bih:BIP78_1623 | -
Inosine-5'-Phosphate:Nadp+ Oxidoreductase (Aminating) | NADPH + 2 H+ + GMP => NADP + NH3 + IMP | cytosol | 1.6.6.8, 1.7.1.7 | spg:SpyM3_0793 | -
ADENYLOSUCCINATE-SYNTHASE-RXN | GTP + L-Aspartate + IMP => Adenylosuccinate + Phosphate + GDP + 2 H+ | cytosol | 6.3.4.4 | soz:Spy49_0141 | -
6-N-(1,2-dicarboxyethyl)AMP AMP-lyase | Adenylosuccinate <=> AMP + Fumarate | cytosol | 4.3.2.2 | stz:SPYALAB49_000063 | -
6-N-(1,2-Dicarboxyethyl)Amp Amp-Lyase | SAICAR <=> Fumarate + AICAR | cytosol | 4.3.2.2 | stz:SPYALAB49_000063 | -
10-Formyltetrahydrofolate:5'-phosphoribosyl-5-amino-4- | 10-Formyltetrahydrofolate + AICAR <=> FAICAR + Tetrahydrofolate | cytosol | 2.1.2.3 | stz:SPYALAB49_000056 | -
Phosphoribosylglycinamide Formyltransferase | 10-Formyltetrahydrofolate + GAR <=> H+ + Tetrahydrofolate + N-Formyl-GAR | cytosol | 2.1.2.2 | spm:spyM18_0029 | -
Phosphoribosylformylglycinamidine Synthase | H2O + ATP + L-Glutamine + N-Formyl-GAR => ADP + Phosphate + L-Glutamate + H+ + 5'-Phosphoribosylformylglycinamidine | cytosol | 6.3.5.3 | spyh:L897_00280 | -
Phosphoribosylformylglycinamidine Cyclo-Ligase | 5'-Phosphoribosylformylglycinamidine + ATP <=> ADP + Phosphate + H+ + AIR | cytosol | 6.3.3.1 | bpro:PMF13cell1_05378 or stz:SPYALAB49_000054 | -
5-Amino-1-(5-Phospho-D-Ribosyl)Imidazole:Carbon-Dioxide Ligase (Adp-Forming) | H2CO3 + AIR + ATP => 5-phosphoribosyl-5-carboxyaminoimidazole + ADP + Phosphate + 2 H+ | cytosol | 6.3.4.18 | stz:SPYALAB49_000060 | -
IMP 1,2-hydrolase (decyclizing) | FAICAR => H2O + IMP | cytosol | 2.1.2.3, 3.5.4.10 | stz:SPYALAB49_000056 | -
5'-AMP nucleotidase | H2O + IMP <=> Inosine + Phosphate | cytosol | 3.1.3.5, 3.1.3.99 | paee:R70331_06225 or spj:MGAS2096_Spy0749 or bcir:C2I06_22655 or bih:BIP78_1623 | -
GMP synthase | H2O + ATP + L-Glutamine + XMP => PPi + AMP + L-Glutamate + 3 H+ + GMP | cytosol | 6.3.5.2 | spg:SpyM3_0845 | -
XTP pyrophosphohydrolase | XTP + H2O => PPi + 2 H+ + XMP | cytosol | 3.6.1.-, 3.6.1.19, 3.6.1.66 | ntr:B0W44_04475 or soz:Spy49_0298 | -
Bis(5'-Nucleosyl)-Tetraphosphatase (Asymmetrical) | GppppG + H2O => GMP + GTP + H+ | cytosol | 3.6.1.17 | abi:Aboo_0905 | -
GTP diphosphohydrolase (diphosphate-forming) | H2O + GTP => PPi + 2 H+ + GMP | cytosol | 3.6.1.19, 3.6.1.8 | ntr:B0W44_04475 or soz:Spy49_0298 | -
Diphosphate 5-Phospho-Alpha-D-Ribosyltransferase | Guanine + PRPP => PPi + H+ + GMP | cytosol | 2.4.2.22, 2.4.2.7, 2.4.2.8 | spyh:L897_03815 or spy:SPy_1136 or pchi:PC41400_10305 or syf:Synpcc7942_2454 or spz:M5005_Spy0012 | -
1-(5'-Phosphoribosyl)-5-Amino-4-Imidazolecarboxamide:Pyrophosphate Phosphoribosyltransferase | 5-Amino-4-imidazolecarboxyamide + PRPP => AICAR + PPi + H+ | cytosol | 2.4.2.7 | spyh:L897_03815 or syf:Synpcc7942_2454 | -
AMP polynucleotidylexotransferase | PPi => ATP | cytosol | 2.7.7.19, 2.7.7.48, 2.7.7.6 | spy:SPy_1895 or spy:SPy_0080 or spm:spyM18_0099 or spj:MGAS2096_Spy0087 or spz:M5005_Spy1340 or coo:CCU_27490 | -
Gtp:Rna Guanylyltransferase (Dna-Directed) | PPi => GTP | cytosol | 2.7.7.48, 2.7.7.6 | spy:SPy_1895 or spy:SPy_0080 or spm:spyM18_0099 or spj:MGAS2096_Spy0087 or spz:M5005_Spy1340 or coo:CCU_27490 | -
ATP:IDP phosphotransferase | ATP + IDP <=> ADP + ITP | cytosol | 2.7.4.6 | spg:SpyM3_0584 | -
Inosine 5'-triphosphate pyrophosphohydrolase | H2O + ITP => IMP + PPi + 2 H+ | cytosol | 3.6.1.-, 3.6.1.19, 3.6.1.8 | ntr:B0W44_04475 or soz:Spy49_0298 | -
ATP:ADP phosphatransferase | => | several | - | spg:SpyM3_0584 | - Closed in the default model.
Gdp Phosphotransferase | ATP + GDP <=> ADP + GTP | cytosol | 2.7.4.6 | spg:SpyM3_0584 | -
Atp:Didp Phosphotransferase | dIDP + ATP <=> dITP + ADP | cytosol | 2.7.4.6 | spg:SpyM3_0584 | -
2'-Deoxyinosine-5'-triphosphate pyrophosphohydrolase | dITP + H2O => dIMP + PPi + 2 H+ | cytosol | 3.6.1.-, 3.6.1.19 | ntr:B0W44_04475 or soz:Spy49_0298 | -
Xmp:Pyrophosphate Phosphoribosyltransferase | XAN + PRPP => PPi + H+ + XMP | cytosol | 2.4.2.22, 2.4.2.8 | spy:SPy_1136 or pchi:PC41400_10305 or spz:M5005_Spy0012 | -
Glutamine Ribosylpyrophosphate 5-Phosphate Amidotransferase | H2O + L-Glutamine + PRPP => PPi + L-Glutamate + H+ + 5-Phosphoribosylamine | cytosol | 2.4.2.14 | stz:SPYALAB49_000053 | -
Phosphoribosylglycinamide Synthetase | 5-Phosphoribosylamine + ATP + Glycine => GAR + ADP + Phosphate + H+ | cytosol | 6.3.4.13 | stz:SPYALAB49_000058 | -
Gtp Diphosphokinase | ATP + GTP <=> AMP + 2 H+ + Guanosine 5'-triphosphate,3'-diphosphate | cytosol | 2.7.6.5 | stz:SPYALAB49_000705 or spy:SPy_1125 or spi:MGAS10750_Spy1780 or lai:LAC30SC_07970 | -
Guanosine-5'-Triphosphate,3'-Diphosphate Pyrophosphatase | Guanosine 5'-triphosphate,3'-diphosphate + H2O => Guanosine 3',5'-bis(diphosphate) + Phosphate + H+ | cytosol | 3.6.1.11, 3.6.1.40 | tav:G4V39_10830 | -
Guanosine-3',5'-bis(diphosphate) 3'-pyrophosphohydrolase | H2O + Guanosine 3',5'-bis(diphosphate) => PPi + GDP | cytosol | 3.1.7.2 | spi:MGAS10750_Spy1780 | -
Polyribonucleotide:Phosphate Guanylyltransferase | Phosphate => GDP | cytosol | 2.7.7.8 | sdq:SDSE167_0266 or soz:Spy49_1608c | -
Polyribonucleotide:Phosphate Adenylyltransferase | Phosphate => ADP | cytosol | 2.7.7.8 | sdq:SDSE167_0266 or soz:Spy49_1608c | -
APS:ATP adenylyltransferase | ATP + APS => Sulfate + H+ + AppppA | cytosol | 2.7.7.53 | erd:G7062_09790 or cef:CE0265 | -
P1,P4-Bis(5'-Adenosyl)-Tetraphosphate Adenylohydrolase | AppppA + H2O <=> ATP + AMP + H+ | cytosol | 3.6.1.17, 3.6.1.61 | abi:Aboo_0905 | -
ADP:ATP adenylyltransferase | ATP + ADP => Phosphate + H+ + AppppA | cytosol | 2.7.7.53 | erd:G7062_09790 or cef:CE0265 | -
3.6.4.9-RXN | H2O + ATP => ADP + Phosphate + H+ | cytosol | 3.6.1.15, 3.6.1.3, 3.6.1.5 | saf:SULAZ_1426 or salt:AO058_07370 or spyh:L897_07030 or asan:AWM72_03570 | -
5'-Nucleotidase | H2O + AMP => Adenosine + Phosphate | cytosol | 3.1.3.5 | paee:R70331_06225 or spj:MGAS2096_Spy0749 or bcir:C2I06_22655 or bih:BIP78_1623 | -
Purine Nucleoside Phosphorylase | Phosphate + Adenosine <=> Adenine + Ribose 1-phosphate | cytosol | 2.4.2.1 | stz:SPYALAB49_000724 or spa:M6_Spy0716 | -
ADENPRIBOSYLTRAN-RXN | Adenine + PRPP => PPi + AMP + H+ | cytosol | 2.4.2.7, 2.4.2.8 | spyh:L897_03815 or syf:Synpcc7942_2454 or spz:M5005_Spy0012 | -
Deoxyadenosine:orthophosphate ribosyltransferase | Adenine + deoxyribose-1-phosphate => Phosphate + Deoxyadenosine | cytosol | 2.4.2.1 | stz:SPYALAB49_000724 or spa:M6_Spy0716 | -
ATP:deoxyadenosine 5'-phosphotransferase | ATP + Deoxyadenosine <=> ADP + H+ + dAMP | cytosol | 2.7.1.76 | ldb:Ldb2196 | -
2'-Deoxyadenosine 5'-monophosphate phosphohydrolase | dAMP + H2O => Deoxyadenosine + Phosphate | cytosol | 3.1.3.5 | paee:R70331_06225 or spj:MGAS2096_Spy0749 or bcir:C2I06_22655 or bih:BIP78_1623 | -
Inosine:Phosphate Alpha-D-Ribosyltransferase | HYXN + Ribose 1-phosphate => Phosphate + Inosine | cytosol | 2.4.2.1, 2.4.2.15 | stz:SPYALAB49_000724 or spa:M6_Spy0716 | -
Xanthosine:Orthophosphate Ribosyltransferase | XAN + Ribose 1-phosphate => Phosphate + Xanthosine | cytosol | 2.4.2.-, 2.4.2.1 | stz:SPYALAB49_000724 or spa:M6_Spy0716 | -
Purine Nucleoside Phosphorylase | Guanine + Ribose 1-phosphate => Phosphate + Guanosine | cytosol | 2.4.2.1, 2.4.2.15 | stz:SPYALAB49_000724 or spa:M6_Spy0716 | -
Deoxyguanosine:orthophosphate ribosyltransferase | deoxyribose-1-phosphate + Guanine => Phosphate + Deoxyguanosine | cytosol | 2.4.2.1, 2.4.2.4 | stz:SPYALAB49_000724 or spa:M6_Spy0716 | -
Deoxyinosine:orthophosphate ribosyltransferase | HYXN + deoxyribose-1-phosphate => Deoxyinosine + Phosphate | cytosol | 2.4.2.1, 2.4.2.4 | stz:SPYALAB49_000724 or spa:M6_Spy0716 | -
Adp-Ribose Pyrophosphatase | H2O + ADPribose => AMP + 2 H+ + ribose-5-phosphate | cytosol | 3.6.1.-, 3.6.1.13, 3.6.1.21 | sph:MGAS10270_Spy0366 | -
5-carboxyamino-1-(5-phospho-D-ribosyl)imidazole carboxymutase | 5'-Phosphoribosyl-4-carboxy-5-aminoimidazole => H+ + 5-phosphoribosyl-5-carboxyaminoimidazole | cytosol | 5.4.99.18 | spy:SPy_0033 | -
Adenylokinase | ATP + AMP + H+ <=> 2 ADP | cytosol | 2.7.4.3 | spf:SpyM50065 | -
2',3'-Cyclic GMP 3'-nucleotidohydrolase | 2',3'-Cyclic GMP + H2O <=> Gp + H+ | cytosol | 3.1.4.16 | bcir:C2I06_22655 | -
3'-nucleotidase (GMP) | H2O + Gp => Phosphate + Guanosine | cytosol | 3.1.3.6 | bcir:C2I06_22655 | -
2',3'-Cyclic AMP 3'-nucleotidohydrolase | 2',3'-Cyclic AMP + H2O <=> 3'-AMP + H+ | cytosol | 3.1.4.16 | bcir:C2I06_22655 | -
3'-Adenosine monophosphate phosphohydrolase | H2O + 3'-AMP => Phosphate + Adenosine | cytosol | 3.1.3.6 | bcir:C2I06_22655 | -
Hypoxanthine Phosphoribosyltransferase | PRPP + HYXN => PPi + H+ + IMP | cytosol | 2.4.2.8 | spz:M5005_Spy0012 | -
Phosphoribosylaminoimidazole-Succinocarboxamide Synthetase | ATP + L-Aspartate + 5'-Phosphoribosyl-4-carboxy-5-aminoimidazole => ADP + Phosphate + 2 H+ + SAICAR | cytosol | 6.3.2.6 | spi:MGAS10750_Spy0022 | -
Urate,Nadh:Oxygen Oxidoreductase (5-Hydroxyisourate Forming) | Urate + NADH + O2 + H+ => 5-Hydroxyisourate + H2O + NAD | cytosol | 1.14.13.113 | kgy:EHF36_08190 | -